Cardiolipin Biosynthesis CL(20:2(11Z,14Z)/22:5(4Z,7Z,10Z,13Z,16Z)/20:4(5Z,8Z,11Z,14Z)/18:1(9Z)) (SMP0253652)

Organism: Homo sapiens
Category: Metabolite Pathway / Metabolic

Summary
Cardiolipin (CL) is an important component of the inner mitochondrial membrane where it constitutes about 20% of the total lipid composition. It is essential for the optimal function of numerous enzymes that are involved in mitochondrial energy metabolism (Wikipedia). Cardiolipin biosynthesis occurs mainly in the mitochondria, but there also exists an alternative synthesis route for CDP-diacylglycerol that takes place in the endoplasmic reticulum. This second route may supplement this pathway. All membrane-localized enzymes are coloured dark green in the image. First, dihydroxyacetone phosphate (or glycerone phosphate) from glycolysis is used by the cytosolic enzyme glycerol-3-phosphate dehydrogenase [NAD(+)] to synthesize sn-glycerol 3-phosphate. Second, the mitochondrial outer membrane enzyme glycerol-3-phosphate acyltransferase esterifies an acyl-group to the sn-1 position of sn-glycerol 3-phosphate to form 1-acyl-sn-glycerol 3-phosphate (lysophosphatidic acid or LPA). Third, the enzyme 1-acyl-sn-glycerol-3-phosphate acyltransferase converts LPA into phosphatidic acid (PA or 1,2-diacyl-sn-glycerol 3-phosphate) by esterifying an acyl-group to the sn-2 position of the glycerol backbone. PA is then transferred to the inner mitochondrial membrane to continue cardiolipin synthesis. Fourth, magnesium-dependent phosphatidate cytidylyltransferase catalyzes the conversion of PA into CDP-diacylglycerol. Fifth, CDP-diacylglycerol--glycerol-3-phosphate 3-phosphatidyltransferase synthesizes phosphatidylglycerophosphate (PGP). Sixth, phosphatidylglycerophosphatase and protein-tyrosine phosphatase dephosphorylates PGP to form phosphatidylglycerol (PG). Last, cardiolipin synthase catalyzes the synthesis of cardiolipin by transferring a phosphatidyl group from a second CDP-diacylglycerol to PG. It requires a divalent metal cation cofactor.

Proteins
Glycerol-3-phosphate dehydrogenase [NAD(+)], cytoplasmic (GPD1, P21695); 1-Acyl-sn-glycerol-3-phosphate acyltransferase epsilon (AGPAT5, Q9NUQ2); Phosphatidate cytidylyltransferase 2 (CDS2, O95674); CDP-diacylglycerol--glycerol-3-phosphate 3-phosphatidyltransferase, mitochondrial (PGS1, Q32NB8); Phosphatidylglycerophosphatase and protein-tyrosine phosphatase 1 (PTPMT1, Q8WUK0); Cardiolipin synthase (CRLS1, Q9UJA2); Glycerol-3-phosphate acyltransferase

Genes in the diagram
GPAM

Metabolites
CDP-DG(20:4(5Z,8Z,11Z,14Z)/18:1(9Z)); Coenzyme A; Cytidine monophosphate; Cytidine triphosphate; Dihydroxyacetone phosphate; Eicosadienoyl-CoA; Glycerol 3-phosphate; Hydrogen Ion; LysoPA(20:2(11Z,14Z)/0:0); NAD; NADH; Osbondoyl-CoA; PA(20:2(11Z,14Z)/22:5(4Z,7Z,10Z,13Z,16Z)); PG(16:0/16:0); Phosphate; Pyrophosphate; Water

Reactions among these elements
1. Dihydroxyacetone phosphate + NADH => Glycerol 3-phosphate + NAD; enzyme: Glycerol-3-phosphate dehydrogenase [NAD(+)], cytoplasmic (GPD1)
2. Eicosadienoyl-CoA + Glycerol 3-phosphate => Coenzyme A + LysoPA(20:2(11Z,14Z)/0:0); enzyme: Glycerol-3-phosphate acyltransferase (GPAM)
3. LysoPA(20:2(11Z,14Z)/0:0) + Osbondoyl-CoA => Coenzyme A + PA(20:2(11Z,14Z)/22:5(4Z,7Z,10Z,13Z,16Z)); enzyme: 1-Acyl-sn-glycerol-3-phosphate acyltransferase epsilon

References
PMID 16678169, PMID 21173190, PMID 22409430, PMID 18238778, PMID 24549054, PMID 7772607, PMID 14702039, PMID 17974005